A KEGG organism pathway
Organism: Escherichia coli K-12 MDS42 (Prokaryotes > Bacteria > Enterobacteria > Escherichia)
Projected from a reference pathway through KEGG orthologs, so not all of it need apply to this organism.

## Reaction sequence 1
1) Phosphoenolpyruvate + CO2 => Oxaloacetate. Orthophosphate + Oxaloacetate <=> H2O + Phosphoenolpyruvate + CO2 (R00345, EC 4.1.1.31). Catalysed by phosphoenolpyruvate carboxylase: ppc (ECMDS42_3393).
2) Oxaloacetate => (S)-Malate. (S)-Malate + NAD+ <=> Oxaloacetate + NADH + H+ (R00342, EC 1.1.1.37). Catalysed by malate dehydrogenase: mdh (ECMDS42_2700).

## Reaction sequence 2 (genes listed for only part of it)
1) CO2 + D-Ribulose 1,5-bisphosphate => 3-Phospho-D-glycerate. Reaction R00024. No gene is listed for this step.
2) 3-Phospho-D-glycerate => 3-Phospho-D-glyceroyl phosphate. ATP + 3-Phospho-D-glycerate <=> ADP + 3-Phospho-D-glyceroyl phosphate (R01512, EC 2.7.2.3). Catalysed by phosphoglycerate kinase: pgk (ECMDS42_2426).
3) 3-Phospho-D-glyceroyl phosphate => D-Glyceraldehyde 3-phosphate. D-Glyceraldehyde 3-phosphate + Orthophosphate + NAD+ <=> 3-Phospho-D-glyceroyl phosphate + NADH + H+ (R01061, EC 1.2.1.12). Catalysed by glyceraldehyde 3-phosphate dehydrogenase (phosphorylating): gapA (ECMDS42_1454).
4) D-Glyceraldehyde 3-phosphate <=> Glycerone phosphate (R01015, EC 5.3.1.1). Catalysed by triosephosphate isomerase (TIM): tpiA (ECMDS42_3357).
5) D-Glyceraldehyde 3-phosphate + Glycerone phosphate => D-Fructose 1,6-bisphosphate. D-Fructose 1,6-bisphosphate <=> Glycerone phosphate + D-Glyceraldehyde 3-phosphate (R01068, EC 4.1.2.13). Catalysed by fructose-bisphosphate aldolase, class II: fbaA (ECMDS42_2425); fructose-bisphosphate aldolase, class I: fbaB (ECMDS42_1663).
6) D-Fructose 1,6-bisphosphate => D-Fructose 6-phosphate. D-Fructose 1,6-bisphosphate + H2O <=> D-Fructose 6-phosphate + Orthophosphate (R00762, EC 3.1.3.11). Catalysed by fructose-1,6-bisphosphatase II: yggF (ECMDS42_2430), glpX (ECMDS42_3363); fructose-1,6-bisphosphatase I: fbp (ECMDS42_3673).
7) D-Fructose 6-phosphate + D-Glyceraldehyde 3-phosphate <=> D-Erythrose 4-phosphate + D-Xylulose 5-phosphate (R01067, EC 2.2.1.1). Catalysed by transketolase: tktB (ECMDS42_2007), tktA (ECMDS42_2434).
8) D-Erythrose 4-phosphate + Glycerone phosphate => Sedoheptulose 1,7-bisphosphate. Sedoheptulose 1,7-bisphosphate <=> Glycerone phosphate + D-Erythrose 4-phosphate (R01829, EC 4.1.2.13). Catalysed by fructose-bisphosphate aldolase, class II: fbaA; fructose-bisphosphate aldolase, class I: fbaB.
9) From the product of step 7: D-Erythrose 4-phosphate + D-Fructose 6-phosphate => Sedoheptulose 7-phosphate + D-Glyceraldehyde 3-phosphate. Sedoheptulose 7-phosphate + D-Glyceraldehyde 3-phosphate <=> D-Erythrose 4-phosphate + D-Fructose 6-phosphate (R08575, EC 2.2.1.2). Catalysed by transaldolase: talB (ECMDS42_0008), talA (ECMDS42_2006).
10) From the product of step 8: Sedoheptulose 1,7-bisphosphate => Sedoheptulose 7-phosphate. Reaction R01845. No gene is listed for this step.
11) Sedoheptulose 7-phosphate + D-Glyceraldehyde 3-phosphate <=> D-Ribose 5-phosphate + D-Xylulose 5-phosphate (R01641, EC 2.2.1.1). Catalysed by transketolase: tktB, tktA.
12) D-Ribose 5-phosphate <=> D-Ribulose 5-phosphate (R01056, EC 5.3.1.6). Catalysed by ribose 5-phosphate isomerase A: rpiA (ECMDS42_2414); ribose 5-phosphate isomerase B: rpiB (ECMDS42_3529).
13) From the product of step 11: D-Xylulose 5-phosphate => D-Ribulose 5-phosphate. D-Ribulose 5-phosphate <=> D-Xylulose 5-phosphate (R01529, EC 5.1.3.1). Catalysed by ribulose-phosphate 3-epimerase: rpe (ECMDS42_2832).
14) D-Ribulose 5-phosphate => D-Ribulose 1,5-bisphosphate. ATP + D-Ribulose 5-phosphate <=> ADP + D-Ribulose 1,5-bisphosphate (R01523, EC 2.7.1.19). Catalysed by phosphoribulokinase: prkB (ECMDS42_2802).

## Further reactions
- Oxaloacetate => Phosphoenolpyruvate. ATP + Oxaloacetate <=> ADP + Phosphoenolpyruvate + CO2 (R00341, EC 4.1.1.49). Catalysed by phosphoenolpyruvate carboxykinase (ATP): pck (ECMDS42_2849).
- (S)-Malate <=> Pyruvate + CO2. (S)-Malate + NADP+ <=> Pyruvate + CO2 + NADPH + H+ (R00216, EC 1.1.1.40). Catalysed by malate dehydrogenase (oxaloacetate-decarboxylating)(NADP+): maeB (ECMDS42_2005).

This pathway is Carbon fixation in photosynthetic organisms - Escherichia coli K-12 MDS42.
KEGG pathway ecok00710
Class: Metabolism > Energy metabolism

## Modules complete in this genome
- CAM (Crassulacean acid metabolism), dark (M00168)
